EMBL GEMs Anaerobiospirillum succiniciproducens DSM 6400: Transport
Organism: Anaerobiospirillum succiniciproducens DSM 6400
54 reactions and 44 genes.
The model file names no subsystems; reactions are grouped by the subsystem or pathway that their identifiers have in BiGG, VMH, KEGG or MetaCyc, so a group may be only a fragment of its pathway.

1. 2 Phosphoglycolate transport inout via proton symport
   H+ [extracellular space] + 2-Phosphoglycolate [extracellular space] ⇌ 2-Phosphoglycolate [cytosol] + H+ [cytosol]

2. 4-hydroxy-L-threonine transport
   4-Hydroxy-L-threonine [extracellular space] ⇌ 4-Hydroxy-L-threonine [periplasm]
   Genes: H524_RS0103785 [WP_027939264_1] or H524_RS0104455 [WP_027939355_1] or H524_RS0107380 [WP_027939759_1]

3. L arabinitol transport via passive diffusion
   L Arabinitol [extracellular space] ⇌ L Arabinitol [cytosol]

4. N-Acetyl-D-glucosamine transport via PEP:Pyr PTS
   Phosphoenolpyruvate [cytosol] + N-Acetyl-D-glucosamine [extracellular space] → N-Acetyl-D-glucosamine 6-phosphate [cytosol] + Pyruvate [cytosol]
   Genes: nagE [WP_027939360_1]

5. L-arabinose transport via proton symport
   L-Arabinose [extracellular space] + H+ [extracellular space] ⇌ L-Arabinose [cytosol] + H+ [cytosol]
   Genes: H524_RS0111375 [WP_027940292_1] or H524_RS14935 [WP_044121799_1]

6. L asparagine reversible transport via proton symport
   L-Asparagine [extracellular space] + H+ [extracellular space] ⇌ L-Asparagine [cytosol] + H+ [cytosol]
   Genes: WP_027940478.1

7. L aspartate reversible transport via proton symport
   L-Aspartate [extracellular space] + H+ [extracellular space] ⇌ L-Aspartate [cytosol] + H+ [cytosol]
   Genes: WP_027940478.1

8. Cadmium transport out via ABC system, EC 3.6.3.46
   ATP [cytosol] + Cadmium [cytosol] + H2O [cytosol] → ADP [cytosol] + H+ [cytosol] + Phosphate [cytosol] + Cadmium [extracellular space]
   Genes: WP_027940491.1 or H524_RS14750 [WP_052338965_1]

9. Choline sulfate transport in via ABC system
   ATP [cytosol] + H2O [cytosol] + Choline sulfate [extracellular space] → ADP [cytosol] + H+ [cytosol] + Phosphate [cytosol] + Choline sulfate [cytosol]

10. D-alanine transport via proton symport
   D-Alanine [extracellular space] + H+ [extracellular space] ⇌ D-Alanine [cytosol] + H+ [cytosol]
   Genes: WP_084281585.1

11. Iron (II) transport via ABC system
   ATP [cytosol] + H2O [cytosol] + Fe2+ [extracellular space] → ADP [cytosol] + Fe2+ [cytosol] + H+ [cytosol] + Phosphate [cytosol]
   Genes: feoB [WP_027939435_1] or (feoB [WP_027939435_1] and H524_RS0105030 [WP_044121528_1])

12. D-fructose transport via PEP:Pyr PTS
   Phosphoenolpyruvate [cytosol] + D-Fructose [extracellular space] → D-Fructose 1-phosphate [cytosol] + Pyruvate [cytosol]
   Genes: H524_RS14735 [WP_052338963_1] or (H524_RS0104500 [WP_027939361_1] and H524_RS14735 [WP_052338963_1] and ptsP [WP_084281617_1])

13. D-fructose transport in via proton symport (periplasm)
   D-Fructose [periplasm] + H+ [periplasm] → D-Fructose [cytosol] + H+ [cytosol]
   Genes: H524_RS0103850 [WP_044121446_1]

14. D-galactose transport via ABC system, EC 3.6.3.17
   ATP [cytosol] + H2O [cytosol] + D-Galactose [extracellular space] → ADP [cytosol] + D-Galactose [cytosol] + H+ [cytosol] + Phosphate [cytosol]
   Genes: H524_RS0105100 [WP_027939444_1] or (H524_RS0105110 [WP_027939445_1] and H524_RS0105115 [WP_027939446_1] and H524_RS0111580 [WP_027940310_1])

15. D galactose transport in via proton symport
   D-Galactose [extracellular space] + H+ [extracellular space] → D-Galactose [cytosol] + H+ [cytosol]
   Genes: H524_RS0111375 [WP_027940292_1]

16. L-glutamine transport via ABC system, EC 3.6.3.21
   ATP [cytosol] + H2O [cytosol] + L-Glutamine [extracellular space] → ADP [cytosol] + L-Glutamine [cytosol] + H+ [cytosol] + Phosphate [cytosol]
   Genes: WP_027940521.1 and H524_RS0113255 [WP_027940522_1] and H524_RS0113240 [WP_052339124_1]

17. L glutamate transport via proton symport  reversible
   L-Glutamate [extracellular space] + H+ [extracellular space] ⇌ L-Glutamate [cytosol] + H+ [cytosol]
   Genes: gltS [WP_027940123_1]

18. Na+/glutamate symport
   L-Glutamate [extracellular space] + Sodium [extracellular space] → L-Glutamate [cytosol] + Sodium [cytosol]
   Genes: gltS [WP_027940123_1]

19. Glycine betaine transport via proton symport, reversible
   Glycine betaine [extracellular space] + H+ [extracellular space] ⇌ Glycine betaine [cytosol] + H+ [cytosol]

20. Glycerol-3-phosphate : phosphate antiporter
   Phosphate [cytosol] + Glycerol 3-phosphate [extracellular space] → Glycerol 3-phosphate [cytosol] + Phosphate [extracellular space]
   Genes: glpT [WP_027939740_1]

21. Glycerol transport via uniport (facilitated diffusion)
   Glycerol [extracellular space] → Glycerol [cytosol]
   Genes: H524_RS0107235 [WP_027939738_1]

22. Hexadecanoate transport via proton symport
   H+ [periplasm] + Hexadecanoate (n-C16:0) [periplasm] → H+ [cytosol] + Hexadecanoate (n-C16:0) [cytosol]
   Genes: H524_RS0103715 [WP_027939255_1]

23. Mercury transport
   Hg2+ [extracellular space] ⇌ Hg2+ [cytosol]

24. L isoleucine reversible transport via proton symport
   H+ [extracellular space] + L-Isoleucine [extracellular space] ⇌ H+ [cytosol] + L-Isoleucine [cytosol]
   Genes: brnQ [WP_027940403_1]

25. Inositol transport in via proton symport
   H+ [extracellular space] + Myo-Inositol [extracellular space] ⇌ H+ [cytosol] + Myo-Inositol [cytosol]
   Genes: H524_RS0108075 [WP_027939854_1]

26. L leucine reversible transport via proton symport
   H+ [extracellular space] + L-Leucine [extracellular space] ⇌ H+ [cytosol] + L-Leucine [cytosol]
   Genes: brnQ [WP_027940403_1]

27. L-leucine transport in via sodium symport
   L-Leucine [periplasm] + Sodium [periplasm] ⇌ L-Leucine [cytosol] + Sodium [cytosol]
   Genes: brnQ [WP_027940403_1]

28. L lysine transport out via proton antiport reversible
   L-Lysine [cytosol] + H+ [extracellular space] → H+ [cytosol] + L-Lysine [extracellular space]
   Genes: H524_RS0101305 [WP_027938930_1]

29. Malate HNa lactate antiporter
   L-Lactate [cytosol] + Sodium [cytosol] + 2 H+ [extracellular space] + L-Malate [extracellular space] → 2 H+ [cytosol] + L-Malate [cytosol] + L-Lactate [extracellular space] + Sodium [extracellular space]
   Genes: H524_RS0108185 [WP_027939867_1]

30. L malate reversible transport via proton symport
   H+ [extracellular space] + L-Malate [extracellular space] ⇌ H+ [cytosol] + L-Malate [cytosol]
   Genes: WP_027940478.1

31. Maltose transport via ABC system, EC 3.6.3.19
   ATP [cytosol] + H2O [cytosol] + Maltose [extracellular space] → ADP [cytosol] + H+ [cytosol] + Maltose [cytosol] + Phosphate [cytosol]

32. Maltotriose transport via ABC system, EC 3.6.3
   ATP [cytosol] + H2O [cytosol] + Maltotriose [extracellular space] → ADP [cytosol] + H+ [cytosol] + Maltotriose [cytosol] + Phosphate [cytosol]

33. MAN1P transport inout via proton symport
   H+ [extracellular space] + D-Mannose 1-phosphate [extracellular space] ⇌ H+ [cytosol] + D-Mannose 1-phosphate [cytosol]

34. D-mannose transport via PEP:Pyr PTS
   Phosphoenolpyruvate [cytosol] + D-Mannose [extracellular space] → D-Mannose 6-phosphate [cytosol] + Pyruvate [cytosol]
   Genes: H524_RS0104500 [WP_027939361_1] and WP_027939845.1 and ptsP [WP_084281617_1]

35. L-methionine transport via ABC system
   ATP [cytosol] + H2O [cytosol] + L-Methionine [extracellular space] → ADP [cytosol] + H+ [cytosol] + L-Methionine [cytosol] + Phosphate [cytosol]
   Genes: H524_RS0112600 [WP_027940437_1] and WP_027940446.1 and H524_RS0112695 [WP_027940447_1]

36. Sodium proton antiporter (H:NA is 2)
   Sodium [cytosol] + 2 H+ [extracellular space] → 2 H+ [cytosol] + Sodium [extracellular space]
   Genes: nhaA [WP_084281553_1]

37. Nickel transport via ABC system, EC 3.6.3.24
   ATP [cytosol] + H2O [cytosol] + Nickel [extracellular space] → ADP [cytosol] + H+ [cytosol] + Nickel [cytosol] + Phosphate [cytosol]

38. Nitrate transport in via proton symport
   Nitrate [cytosol] + H+ [extracellular space] → H+ [cytosol] + Nitrate [extracellular space]

39. O-antigen unit (O5) translocase
   H+ [periplasm] + Undecaprenyl diphosphate galactose-rhamnose-mannose-abequose-acetyl [cytosol] → H+ [cytosol] + Undecaprenyl diphosphate galactose-rhamnose-mannose-abequose-acetyl [periplasm]

40. O-antigen unit (O5) translocase
   Undecaprenyl diphosphate galactose-rhamnose-mannose-abequose-acetyl [periplasm] → Undecaprenyl diphosphate galactose-rhamnose-mannose-abequose-acetyl [extracellular space]

41. Octadecanoate transport via proton symport
   H+ [periplasm] + Octadecanoate (n-C18:0) [periplasm] → H+ [cytosol] + Octadecanoate (n-C18:0) [cytosol]
   Genes: WP_084281579.1

42. Octadecenoate transport via proton symport
   H+ [periplasm] + Octadecenoate (n-C18:1) [periplasm] → H+ [cytosol] + Octadecenoate (n-C18:1) [cytosol]
   Genes: WP_084281579.1

43. PACt2r
   H+ [extracellular space] + Phenylacetic acid [extracellular space] ⇌ H+ [cytosol] + Phenylacetic acid [cytosol]

44. Phosphate transport via ABC system, EC 3.6.3.27
   ATP [cytosol] + H2O [cytosol] + Phosphate [extracellular space] → ADP [cytosol] + H+ [cytosol] + 2 Phosphate [cytosol]
   Genes: pstB [WP_027939877_1] or (pstB [WP_027939877_1] and WP_027939878.1 and H524_RS0108290 [WP_027939880_1] and pstC [WP_044121825_1])

45. Raffinose transport in via proton symport
   H+ [extracellular space] + Raffinose [extracellular space] → H+ [cytosol] + Raffinose [cytosol]

46. Sulfate transport in via proton symport
   H+ [extracellular space] + Sulfate [extracellular space] → H+ [cytosol] + Sulfate [cytosol]
   Genes: H524_RS0104470 [WP_027939358_1]

47. Sulfur diffusion
   Sulfur [extracellular space] ⇌ Sulfur [cytosol]
   Genes: none (spontaneous)

48. Sucrose transport via PEP:Pyr PTS
   Phosphoenolpyruvate [cytosol] + Sucrose [extracellular space] → Pyruvate [cytosol] + Sucrose 6-phosphate [cytosol]

49. Thymine transport inout via proton symport
   H+ [extracellular space] + Thymine [extracellular space] ⇌ H+ [cytosol] + Thymine [cytosol]

50. L valine reversible transport via proton symport
   H+ [extracellular space] + L-Valine [extracellular space] ⇌ H+ [cytosol] + L-Valine [cytosol]
   Genes: brnQ [WP_027940403_1]

51. Xanthine transport in via proton symport
   H+ [extracellular space] + Xanthine [extracellular space] → H+ [cytosol] + Xanthine [cytosol]
   Genes: H524_RS0112225 [WP_027940386_1]

52. D-xylose transport in via proton symport
   H+ [extracellular space] + D-Xylose [extracellular space] → H+ [cytosol] + D-Xylose [cytosol]
   Genes: H524_RS0103850 [WP_044121446_1]

53. Copper transport via ABC system, EC 3.6.3.4
   ATP [cytosol] + H2O [cytosol] + Cu2+ [extracellular space] → ADP [cytosol] + Cu2+ [cytosol] + H+ [cytosol] + Phosphate [cytosol]
   Genes: H524_RS0106970 [WP_027939702_1]

54. Copper export via ATPase, EC 3.6.3.4
   ATP [cytosol] + Cu2+ [cytosol] + H2O [cytosol] → ADP [cytosol] + H+ [cytosol] + Phosphate [cytosol] + Cu2+ [extracellular space]
   Genes: H524_RS0106970 [WP_027939702_1]

Genes: H524_RS0103785, H524_RS0104455, H524_RS0107380, nagE, H524_RS0111375, H524_RS14935, WP_027940478.1, WP_027940491.1, H524_RS14750, H524_RS0106970, WP_084281585.1, feoB, H524_RS0105030, H524_RS14735, H524_RS0104500, ptsP, H524_RS0103850, H524_RS0105100, H524_RS0105110, H524_RS0105115, H524_RS0111580, WP_027940521.1, H524_RS0113255, H524_RS0113240, gltS, glpT, H524_RS0107235, H524_RS0103715, brnQ, H524_RS0108075, H524_RS0101305, H524_RS0108185, WP_027939845.1, H524_RS0112600, WP_027940446.1, H524_RS0112695, nhaA, WP_084281579.1, pstB, WP_027939878.1, H524_RS0108290, pstC, H524_RS0104470, H524_RS0112225